One subsystem of filtered-Reactions.tbl (DriesClose/Validation-PaRMMoSaHN), a genome-scale metabolic model of an organism or community that the file does not name: 12 reactions and 1 gene.

1. L-cysteinylglycine dipeptidase, EC 3.4.13.18
   H2O + Cys-Gly -> L-Cysteine + Glycine  (cytosol)
   Genes: OCPOBL_06375

2. Nalpha-(beta-alanyl)-L-histidine hydrolase, EC 3.4.13.18
   H2O + Carnosine <-> beta-Alanine + L-Histidine  (cytosol)
   Genes: OCPOBL_06375

3. alpha-Aminobutyryl histidine hydrolase, EC 3.4.13.18
   H2O + Homocarnosine <-> L-Histidine + GABA  (cytosol)
   Genes: OCPOBL_06375

4. L-alanyl-gamma-L-glutamate peptidase, EC 3.4.13.18
   H2O + L-alanine-L-glutamate <-> L-Glutamate + L-Alanine  (cytosol)
   Genes: OCPOBL_06375

5. aminopeptidase, EC 3.4.13.18
   H2O + ala-L-asp-L -> L-Aspartate + L-Alanine  (cytosol)
   Genes: OCPOBL_06375

6. aminopeptidase, EC 3.4.13.18
   H2O + Gly-Met -> L-Methionine + Glycine  (cytosol)
   Genes: OCPOBL_06375

7. aminopeptidase, EC 3.4.13.18
   H2O + gly-asp-L -> L-Aspartate + Glycine  (cytosol)
   Genes: OCPOBL_06375

8. aminopeptidase, EC 3.4.13.18
   H2O + Ala-Gln -> L-Glutamine + L-Alanine  (cytosol)
   Genes: OCPOBL_06375

9. aminopeptidase, EC 3.4.13.18
   H2O + L-alanylglycine -> L-Alanine + Glycine  (cytosol)
   Genes: OCPOBL_06375

10. aminopeptidase, EC 3.4.13.18
   H2O + Ala-His -> L-Alanine + L-Histidine  (cytosol)
   Genes: OCPOBL_06375

11. aminopeptidase, EC 3.4.13.18
   H2O + Ala-Leu -> L-Alanine + L-Leucine  (cytosol)
   Genes: OCPOBL_06375

12. aminopeptidase, EC 3.4.13.18
   H2O + Gly-Gln -> L-Glutamine + Glycine  (cytosol)
   Genes: OCPOBL_06375

Subsystem: muropeptide degradation